SRR9206270.asm1 (Gibbons-Lab/2021_microbiome_course_data): Tyrosine, Tryptophan, and Phenylalanine Metabolism
Organism: an organism or community that the file does not name
21 reactions and 28 genes.
The model file names no subsystems; reactions are grouped by the subsystem or pathway that their identifiers have in BiGG, VMH, KEGG or MetaCyc, so a group may be only a fragment of its pathway.

- D-Erythrose 4-phosphate + H2O + Phosphoenolpyruvate -> 2-Dehydro-3-deoxy-D-arabino-heptonate 7-phosphate + Phosphate in the cytosol. 3-deoxy-D-arabino-heptulosonate 7-phosphate synthetase (EC 2.5.1.54), encoded by k141_50_22.
- 2-Dehydro-3-deoxy-D-arabino-heptonate 7-phosphate -> 3-Dehydroquinate + Phosphate in the cytosol. 3-dehydroquinate synthase (EC 4.2.3.4), encoded by k141_119_169 or k141_94_91.
- 3-Dehydroquinate -> 3-Dehydroshikimate + H2O in the cytosol. 3-dehydroquinate dehydratase, irreversible (EC 4.2.1.10), encoded by k141_104_84 or k141_119_169 or k141_124_19.
- 3-Dehydroshikimate + H+ + NADPH <-> NADP+ + Shikimate in the cytosol. Shikimate dehydrogenase (EC 1.1.1.25, 1.1.1.282), encoded by k141_112_123 or k141_119_169.
- ATP + Shikimate -> ADP + H+ + Shikimate 5-phosphate in the cytosol. Shikimate kinase (EC 2.7.1.71), encoded by k141_119_169 or k141_120_25 or k141_94_91.
- Phosphoenolpyruvate + Shikimate 5-phosphate <-> 5-O-(1-Carboxyvinyl)-3-phosphoshikimate + Phosphate in the cytosol. 3-phosphoshikimate 1-carboxyvinyltransferase (EC 2.5.1.19), encoded by k141_119_169.
- 5-O-(1-Carboxyvinyl)-3-phosphoshikimate -> Chorismate + Phosphate in the cytosol. Chorismate synthase (EC 4.2.3.5), encoded by k141_68_250.
- Chorismate + L-Glutamine -> Anthranilate + L-Glutamate + H+ + Pyruvate in the cytosol. Anthranilate synthase (EC 4.1.3.27), encoded by k141_16_46 or k141_16_47 or (k141_16_45 and k141_16_47) or (k141_16_46 and k141_16_47).
- Anthranilate + 5-Phospho-alpha-D-ribose 1-diphosphate -> Diphosphate + N-(5-Phospho-D-ribosyl)anthranilate in the cytosol. Anthranilate phosphoribosyltransferase (EC 2.4.2.18), encoded by k141_16_45 or k141_16_46 or k141_16_47.
- N-(5-Phospho-D-ribosyl)anthranilate -> 1-(2-Carboxyphenylamino)-1-deoxy-D-ribulose 5-phosphate in the cytosol. Phosphoribosylanthranilate isomerase (irreversible) (EC 5.3.1.24), encoded by k141_16_43 or k141_16_44 or k141_32_132.
- 1-(2-Carboxyphenylamino)-1-deoxy-D-ribulose 5-phosphate + H+ -> C'-(3-Indolyl)-glycerol 3-phosphate + CO2 + H2O in the cytosol. Indole-3-glycerol-phosphate synthase (EC 4.1.1.48), encoded by k141_16_44 or k141_16_46.
- C'-(3-Indolyl)-glycerol 3-phosphate + L-Serine -> Glyceraldehyde 3-phosphate + H2O + L-Tryptophan in the cytosol. Tryptophan synthase (indoleglycerol phosphate) (EC 4.2.1.20), encoded by k141_16_42 or k141_16_48 or (k141_112_4 and k141_16_42) or (k141_16_42 and k141_16_48) or (k141_112_4 and k141_16_42 and k141_16_48).
- H2O + L-Tryptophan <-> Indole + Ammonium + Pyruvate in the cytosol. Tryptophanase (L-tryptophan) (EC 4.1.99.1), encoded by k141_32_17.
- Indole + L-Serine -> H2O + L-Tryptophan in the cytosol. Tryptophan synthase (indole) (EC 4.2.1.122, 4.2.1.20), encoded by k141_112_4 or k141_16_48 or (k141_16_42 and k141_16_48).
- C'-(3-Indolyl)-glycerol 3-phosphate -> Glyceraldehyde 3-phosphate + Indole in the cytosol. Tryptophan synthase (indoleglycerol phosphate) (EC 4.1.2.8, 4.2.1.20), encoded by k141_16_42 or k141_16_48 or (k141_16_42 and k141_16_48).
- 2-Oxoglutarate + L-Phenylalanine <-> L-Glutamate + Phenylpyruvate in the cytosol. Phenylalanine transaminase (EC 2.6.1.1, 2.6.1.5, 2.6.1.57, 2.6.1.9), encoded by k141_115_32 or k141_120_42 or k141_32_33 or k141_35_11 or k141_50_21 or k141_57_11 or k141_58_73 or k141_87_62.
- 2-Oxoglutarate + L-Tyrosine <-> 3-(4-Hydroxyphenyl)pyruvate + L-Glutamate in the cytosol. Tyrosine transaminase (EC 2.6.1.1, 2.6.1.5, 2.6.1.57, 2.6.1.9), encoded by k141_115_32 or k141_120_42 or k141_32_33 or k141_35_11 or k141_50_21 or k141_57_11 or k141_58_73 or k141_87_62.
- 3-(4-Hydroxyphenyl)pyruvate + L-Glutamate -> 2-Oxoglutarate + L-Tyrosine in the cytosol. Tyrosine transaminase  irreversible (EC 2.6.1.1, 2.6.1.5, 2.6.1.57, 2.6.1.9), encoded by k141_35_11 or k141_87_62.
- Chorismate -> Prephenate in the cytosol. Chorismate mutase (EC 5.4.99.5), encoded by k141_50_20 or k141_50_22 or k141_50_23.
- NAD+ + Prephenate -> 3-(4-Hydroxyphenyl)pyruvate + CO2 + NADH in the cytosol. Prephenate dehydrogenase (EC 1.3.1.12), encoded by k141_50_23.
- H+ + Prephenate -> CO2 + H2O + Phenylpyruvate in the cytosol. Prephenate dehydratase (EC 4.2.1.51, 4.2.1.91), encoded by k141_50_20.